SRR9222196.asm1 (Gibbons-Lab/2021_microbiome_course_data): Pyrimidine metabolism
Organism: an organism or community that the file does not name
22 reactions and 7 genes.
The model file names no subsystems; reactions are grouped by the subsystem or pathway that their identifiers have in BiGG, VMH, KEGG or MetaCyc, so a group may be only a fragment of its pathway.

- DATP + Uridine -> DADP + H+ + UMP in the cytosol. DATP:uridine 5'-phosphotransferase (EC 2.7.1.48), encoded by k141_10_10.
- DCMP + H2O + H+ -> DUMP + Ammonium in the cytosol. DCMP deaminase (EC 3.5.4.12), encoded by k141_16_25.
- DUMP + H+ + 5,10-Methylenetetrahydrofolate + NADPH -> DTMP + NADP+ + 5,6,7,8-Tetrahydrofolate in the cytosol. Thymidylate synthase (FAD dependent) (EC 2.1.1.148), encoded by k141_13_132.
- DGTP + Uridine -> DGDP + H+ + UMP in the cytosol. DGTP:uridine 5'-phosphotransferase (EC 2.7.1.48), encoded by k141_10_10.
- 5,6-dihydrouracil + H2O -> N-Carbamoyl-beta-alanine + H+ in the cytosol. Dihydropyrimidinase (EC 3.5.2.2), encoded by k141_44_9.
- DTTP + Uridine -> DTDP + H+ + UMP in the cytosol. DTTP:uridine 5'-phosphotransferase (EC 2.7.1.48), encoded by k141_10_10.
- H2O + UTP -> H+ + Phosphate + UDP in the cytosol. Nucleoside-triphosphatase (UTP) (EC 3.1.3.2, 3.6.1.15, 3.6.1.39, 3.6.1.5), encoded by k141_44_7.
- Cytosine + Alpha-D-Ribose 1-phosphate <-> Cytidine + Phosphate in the cytosol. Pyrimidine-nucleoside phosphorylase (cytosine) (EC 2.4.2.2), no gene assigned.
- Cytidine + DATP -> CMP + DADP + H+ in the cytosol. DATP:cytidine 5'-phosphotransferase (EC 2.7.1.48), encoded by k141_10_10.
- Cytidine + DCTP -> CMP + DCDP + H+ in the cytosol. DCTP:cytidine 5'-phosphotransferase (EC 2.7.1.48), encoded by k141_10_10.
- Cytidine + DGTP -> CMP + DGDP + H+ in the cytosol. DGTP:cytidine 5'-phosphotransferase (EC 2.7.1.48), encoded by k141_10_10.
- Cytidine + DTTP -> CMP + DTDP + H+ in the cytosol. DTTP:cytidine 5'-phosphotransferase (EC 2.7.1.48), encoded by k141_10_10.
- Cytidine + DUTP <-> CMP + DUDP + H+ in the cytosol. DUTP:cytidine 5'-phosphotransferase (EC 2.7.1.48), encoded by k141_10_10.
- Cytidine + ITP -> CMP + H+ + IDP in the cytosol. ITP:cytidine 5'-phosphotransferase (EC 2.7.1.48), encoded by k141_10_10.
- H+ + IDP + Phosphoenolpyruvate -> ITP + Pyruvate in the cytosol. Pyruvate kinase(5) (EC 2.7.1.40), encoded by k141_47_232.
- ITP + Uridine -> H+ + IDP + UMP in the cytosol. Uridine kinase (ITP:Uridine) (EC 2.7.1.48), encoded by k141_10_10.
- Cytidine + UTP -> CMP + H+ + UDP in the cytosol. UTP:cytidine 5'-phosphotransferase (EC 2.7.1.48), encoded by k141_10_10.
- CTP + Reduced FMN -> DCTP + FMN C17H19N4O9P + H2O in the cytosol. RNTR3_2, encoded by k141_15_41.
- DCTP + Uridine -> DCDP + H+ + UMP in the cytosol. DCTP:uridine 5'-phosphotransferase (EC 2.7.1.48), encoded by k141_10_10.
- Reduced FMN + UTP -> DUTP + FMN C17H19N4O9P + H2O in the cytosol. RNTR4_2, encoded by k141_15_41.
- DUTP + Uridine -> DUDP + H+ + UMP in the cytosol. DUTP:uridine 5'-phosphotransferase (EC 2.7.1.48), encoded by k141_10_10.
- Uridine + UTP -> H+ + UDP + UMP in the cytosol. UTP:uridine 5'-phosphotransferase (EC 2.7.1.48), encoded by k141_10_10.

Genes: k141_10_10, k141_16_25, k141_44_9, k141_44_7, k141_47_232, k141_15_41, k141_13_132